Glutamate Metabolism in an organism or community that the file does not name
Subsystem of 159 (SBRG/bigg_models), a genome-scale metabolic model of an organism or community that the file does not name. It holds 6 reactions and 10 genes.

1. Glutaminase (GLUNpp), EC 1.4.1.13, 1.4.7.1, 3.5.1.2
   H2O + L-Glutamine → Ammonium + L-Glutamate  (periplasm)
   Genes: SbBS512_E3389

2. Glutamine synthetase (GLNS), EC 6.3.1.2
   ATP + L-Glutamate + Ammonium → ADP + H+ + L-Glutamine + Phosphate  (cytosol)
   Genes: SbBS512_E4346 or SbBS512_E1533

3. Glutaminase (GLUN), EC 1.4.1.13, 1.4.7.1, 3.5.1.2
   H2O + L-Glutamine → Ammonium + L-Glutamate  (cytosol)
   Genes: SbBS512_E2073 or SbBS512_E0420 or SbBS512_E1682

4. Glutamate Decarboxylase (GLUDC), EC 4.1.1.15
   L-Glutamate + H+ → 4-Aminobutanoate + CO2  (cytosol)
   Genes: SbBS512_E1756 or SbBS512_E1756

5. Glutamate dehydrogenase (NADP) (GLUDy), EC 1.4.1.13, 1.4.1.3, 1.4.1.4
   L-Glutamate + NADP+ + H2O ⇌ 2-Oxoglutarate + H+ + NADPH + Ammonium  (cytosol)
   Genes: SbBS512_E2014

6. Glutamate synthase (NADPH) (GLUSy), EC 1.4.1.13
   NADPH + H+ + L-Glutamine + 2-Oxoglutarate → 2 L-Glutamate + NADP+  (cytosol)
   Genes: SbBS512_E3558 and SbBS512_E3557

Genes: SbBS512_E4346, SbBS512_E1533, SbBS512_E1756, SbBS512_E2014, SbBS512_E2073, SbBS512_E0420, SbBS512_E1682, SbBS512_E3389, SbBS512_E3558, SbBS512_E3557